AGORA2 Escherichia coli 2875150: Miscellaneous
Organism: Escherichia coli 2875150
16 reactions and 28 genes.

- ADP + beta-L-Aldose 1-phosphate <=> ADP-aldose + phosphate in the cytosol. ADP:alpha-D-aldose-1-phosphate adenylyltransferase, encoded by WP_001090386.1.
- Amide + H2O <=> R total + Ammonium in the cytosol. Amide hydrolase, encoded by WP_001301272.1 or EC2875150_RS02555.
- 2,3-bisphosphonato-D-glycerate(5-) + ATP + H+ <=> ADP + Cyclic 2,3-bisphospho-D-glycerate + phosphate in the cytosol. cyclic 2,3-diphosphoglycerate synthase, encoded by WP_001219242.1 or EC2875150_RS08490.
- L-arginine + Glyceraldehyde 3-phosphate <=> H+ + L-N2-(2-Carboxyethyl)arginine + phosphate in the cytosol. D-Glyceraldehyde 3-phosphate phosphatase, encoded by WP_000357259.1 or EC2875150_RS06000.
- CO2 + H2O <=> H+ + Bicarbonate in the cytosol. Carboxylic Acid Dissociation (EC 4.2.1.1), encoded by (EC2875150_RS20780 or EC2875150_RS21695 or WP_000658652.1) or WP_001404597.1. MetaNetX MNXR2856.
- Peptidylproline-(Omega=0) <=> Peptidylproline-(Omega=180) in the cytosol. Peptidylproline Cis-Trans-Isomerase (EC 5.2.1.8), encoded by WP_001404719.1 or WP_000861334.1. Rhea 16240; KEGG R04273.
- N-Substituted-Aminoacyl-tRNA + H2O => N-Substituted-Amino-Acid + tRNA in the cytosol. Aminoacyl-tRNA Aminoacylhydrolase (EC 3.1.1.29), encoded by EC2875150_RS03200. Rhea 54451; KEGG R04238.
- Peptide-2-[3-Carboxy-3-(Methylammonio)Propyl]-L-Histidine + S-Adenosyl-L-homocysteine + H+ <=> Peptide-2-(3-Carboxy-3-Aminopropyl)-L-Histidine + S-Adenosyl-L-methionine in the cytosol. S-Adenosyl-L-Methionine:2- (3-Carboxy-3-Aminopropyl)-L-Histidine Methyltransferase (EC 2.1.1.98), encoded by WP_000068701.1. Rhea 36422; KEGG R04481.
- 2-Hydroxymethylnaphthalene + NAD+ <=> 2-Naphthaldehyde + H+ + NADH in the cytosol. alcohol:NAD+ oxidoreductase, encoded by WP_000855625.1 or WP_001058802.1 or EC2875150_RS00975 or EC2875150_RS14580 or EC2875150_RS20840 or EC2875150_RS15915.
- 1-Hydroxymethylnaphthalene + NAD+ <=> 1-Naphthaldehyde + H+ + NADH in the cytosol. alcohol:NAD+ oxidoreductase, encoded by EC2875150_RS20840 or EC2875150_RS14580 or EC2875150_RS15915 or EC2875150_RS00975 or WP_000855625.1 or WP_001058802.1.
- H2O + Phosphate monoester <=> H+ + alcohol + phosphate in the cytosol. Orthophosphoric-monoester phosphohydrolase (alkaline optimum), encoded by WP_000985541.1 or WP_000114276.1.
- NAD+ + Peptide diphthamide <=> H+ + Nicotinamide + Peptide N-(ADP-D-ribosyl)diphthamide in the cytosol. NAD+:peptide-diphthamide N-(ADP-D-ribosyl)transferase, encoded by WP_000477811.1 or EC2875150_RS00180.
- Primary alcohol + NAD+ <=> Aldehyde + H+ + NADH in the cytosol. primary_alcohol:NAD+ oxidoreductase, encoded by EC2875150_RS20840 or EC2875150_RS14580 or EC2875150_RS15915 or WP_000855625.1 or WP_001058802.1 or EC2875150_RS00975.
- [Acetyl-CoA carboxylase] phosphate + H2O <=> [Acetyl-CoA carboxylase] + H+ + phosphate in the cytosol. [Acetyl-CoA carboxylase] phosphate phosphohydrolase, encoded by WP_000482901.1.
- Hydrogen peroxide + methanol => formaldehyde + 2 H2O in the cytosol. Peroxidase (Multiple Substrates) (EC 1.11.1.21, 1.11.1.6, 1.11.1.7), encoded by (EC2875150_RS13300 or EC2875150_RS02625) or EC2875150_RS02625. Rhea 30694; KEGG R00602; MetaNetX MNXR103159.
- Secondary alcohol + NAD+ <=> H+ + Ketone + NADH in the cytosol. Secondary_alcohol:NAD+ oxidoreductase, encoded by EC2875150_RS20840 or EC2875150_RS14580 or EC2875150_RS15915 or EC2875150_RS00975 or WP_000855625.1 or WP_001058802.1.